Phosphotransferase system (PTS) - Pseudomonas aeruginosa RP73
KEGG pathway prp02060
Organism: Pseudomonas aeruginosa RP73 (Prokaryotes > Bacteria > other Gammaproteobacteria > Pseudomonas)
Projected from a reference pathway through KEGG orthologs, so not all of it need apply to this organism.
Class: Environmental Information Processing > Membrane transport

## Interactions and regulation (reference wiring, genes placed by orthology)
  Key: -> activation, -| inhibition, => induced expression, =| repressed expression, --- binding, -+- dissociation, ..> indirect effect, -/- lost interaction, ... state change.
  M062_18865 [fruB]/M062_19875 [fruB] -> M062_18855 [fruA] (phosphorylation)
  M062_18860 [fruK] is linked to beta-D-Fructose 1,6-bisphosphate (relation type not given)
  N-Acetyl-D-glucosamine is linked to M062_19880 [nagE] (relation type not given)
  M062_19880 [nagE] is linked to N-Acetyl-D-glucosamine 6-phosphate (relation type not given)
  M062_01685 [ptsP] -> M062_23515 [ptsO] (phosphorylation)
  M062_23515 [ptsO] -> M062_23505 [ptsN] (phosphorylation)
  Nitrogen is linked to M062_23505 [ptsN] (relation type not given)

## Genes
  M062_19880: N-acetyl-D-glucosamine phosphotransferase system transporter [K02804; EC 2.7.1.193]
  M062_18865: N-acetyl-D-glucosamine phosphotransferase system transporter [K23993; EC 2.7.3.9, 2.7.1.202]
  M062_19875: N-acetyl-D-glucosamine phosphotransferase system transporter [K23993; EC 2.7.3.9, 2.7.1.202]
  M062_18855: PTS fructose transporter subunit IIBC [K02770; EC 2.7.1.202]
  M062_18860: 1-phosphofructokinase [K00882; EC 2.7.1.56]
  M062_01685: phosphoenolpyruvate-protein phosphotransferase [K08484; EC 2.7.3.9]
  M062_23515: phosphocarrier protein HPr [K08485]
  M062_23505: PTS fructose transporter subunit IIA [K02806; EC 2.7.1.-]
